KBase model GCF_000012925.1: Ubiquinone and other terpenoid-quinone biosynthesis
Organism: Geobacter metallireducens GS-15
12 reactions and 3 genes.
The model file names no subsystems; reactions are grouped by the subsystem or pathway that their identifiers have in BiGG, VMH, KEGG or MetaCyc, so a group may be only a fragment of its pathway.

1. L-Tyrosine:2-oxoglutarate aminotransferase, EC 2.6.1.1, 2.6.1.5, 2.6.1.57
   2-Oxoglutarate + L-Tyrosine ⇌ L-Glutamate + p-hydroxyphenylpyruvate  (cytosol)
   Genes: GMET_RS03670 or GMET_RS03670 or GMET_RS01920

2. Chorismate hydroxymutase, EC 5.4.4.2, 5.4.99.6
   Chorismate → Isochorismate  (cytosol)

3. chorismate pyruvate-lyase (4-hydroxybenzoate-forming), EC 4.1.3.40
   Chorismate → Pyruvate + 4-Hydroxybenzoate  (cytosol)

4. all-trans-octaprenyl-diphosphate:4-hydroxybenzoate 3-octaprenyltransferase, EC 2.5.1.-, 2.5.1.39
   4-Hydroxybenzoate + Farnesylfarnesylgeraniol → PPi + H+ + 3-Octaprenyl-4-hydroxybenzoate  (cytosol)

5. 3-octaprenyl-4-hydroxybenzoate carboxy-lyase, EC 4.1.1.-
   H+ + 3-Octaprenyl-4-hydroxybenzoate → CO2 + 2-Octaprenylphenol  (cytosol)
   Genes: GMET_RS10615

6. (1R,6R)-6-hydroxy-2-succinylcyclohexa-2,4-diene-1-carboxylate hydrolyase (2-succinylbenzoate-forming), EC 4.2.1.113
   SHCHC → H2O + Succinylbenzoate  (cytosol)

7. O-Succinylbenzoate:CoA ligase (AMP-forming), EC 6.2.1.26
   ATP + CoA + Succinylbenzoate → PPi + AMP + H+ + Succinylbenzoyl-CoA  (cytosol)

8. O-Succinylbenzoyl-CoA 1,4-dihydroxy-2-naphthoate-lyase, EC 4.1.3.36
   Succinylbenzoyl-CoA → CoA + 1-4-Dihydroxy-2-naphthoate  (cytosol)

9. S-adenosyl-L-methionine:3-(all-trans-octaprenyl)benzene-1,2-diol 2-O-methyltransferase, EC 2.1.1.222
   S-Adenosyl-L-methionine + 2-Octaprenyl-6-hydroxyphenol → S-Adenosyl-homocysteine + H+ + 2-Octaprenyl-6-methoxyphenol  (cytosol)

10. rxn03397_c0, EC 2.1.1.201
   S-Adenosyl-L-methionine + 2-Octaprenyl-6-methoxy-1,4-benzoquinone → S-Adenosyl-homocysteine + H+ + 2-Octaprenyl-3-methyl-6-methoxy-1,4-benzoquinone  (cytosol)

11. 2-Octaprenyl-3-methyl-6-methoxy-1,4-benzoquinone ,NADPH2:oxygen oxidoreductase, EC 1.14.13.-
   NADPH + O2 + H+ + 2-Octaprenyl-3-methyl-6-methoxy-1,4-benzoquinone → H2O + NADP + 2-Octaprenyl-3-methyl-5-hydroxy-6-methoxy-1,4-benzoquinone  (cytosol)

12. 3-demethylubiquinone-9 3-o-methyltransferase, EC 2.1.1.64
   S-Adenosyl-L-methionine + 2-Octaprenyl-3-methyl-5-hydroxy-6-methoxy-1,4-benzoquinone → S-Adenosyl-homocysteine + H+ + Ubiquinone-8  (cytosol)